NAD de novo biosynthesis IV (anaerobic) in Roseicyclus elongatus
Subsystem of Roseibacterium-elongatum (paromita98/RECONSTRUCTION-OF-GENOME-SCALE-METABOLIC-MODEL), a genome-scale metabolic model of Roseicyclus elongatus. It holds 6 reactions and 2 genes.

1. ATP:nicotinamide-nucleotide adenylyltransferase, EC 2.7.7.18
   ATP + Nicotinamide ribonucleotide ⇌ PPi + NAD  (cytosol)
   Genes: NZ_CP004372_1_460495_459938

2. glycerone phosphate:iminosuccinate alkyltransferase (cyclizing), EC 2.5.1.72
   Iminoaspartate + Glycerone-phosphate → 2 H2O + Phosphate + Quinolinate  (cytosol)

3. Nicotinate-nucleotide:pyrophosphate phosphoribosyltransferase (carboxylating), EC 2.4.2.19
   H+ + PRPP + Quinolinate → PPi + CO2 + Nicotinate ribonucleotide  (cytosol)

4. ATP:nicotinamide-nucleotide adenylyltransferase, EC 2.7.7.18
   ATP + Nicotinate ribonucleotide ⇌ PPi + Deamido-NAD  (cytosol)
   Genes: NZ_CP004372_1_460495_459938

5. deamido-NAD+:ammonia ligase (AMP-forming), EC 6.3.5.1
   NH3 + ATP + Deamido-NAD → PPi + 2 H+ + NAD + AMP  (cytosol)
   Genes: NZ_CP004372_1_1897899_1896274

6. Deamido-NAD+:L-glutamine amido-ligase (AMP-forming), EC 6.3.5.1
   H2O + ATP + L-Glutamine + Deamido-NAD → PPi + 2 H+ + NAD + L-Glutamate + AMP  (cytosol)
   Genes: NZ_CP004372_1_1897899_1896274